One subsystem of Path2Models BMID000000140921, a genome-scale metabolic model of Pediococcus claussenii (strain ATCC BAA-344 / DSM 14800 / JCM 18046 / KCTC 3811 / P06): 2 reactions and 1 gene.
The model assigns no subsystems; reactions are grouped by the KEGG pathway of their KEGG reaction, so a group may be only a fragment of its pathway. Arrows are two-way because the pipeline did not curate directions.

reaction | equation | compartment | EC | gene rule | PMID
R07809_c | H2O + MNXM9280 <=> N-acetyl-D-galactosamine + MNXM9325 | intracellular | 3.2.1.52 | PECL_1603 | -
R07810_c | H2O + MNXM7904 <=> N-acetyl-D-galactosamine + MNXM9325 | intracellular | 3.2.1.52 | PECL_1603 | -

Subsystem: Glycosaminoglycan degradation